A KEGG organism pathway
Organism: Micromonospora sp. FIMYZ51 (Prokaryotes > Bacteria > Actinomycetota > Micromonospora)
Derived from the reference map by orthology, which does not show that the pathway is active here.
Only part of this genome's gene assignments is listed here.

Genes
- ligA (QQG74_06765): DNA ligase (NAD+) [K01972; EC 6.5.1.2]
- polA (QQG74_23025): DNA polymerase I [K02335; EC 2.7.7.7]
- QQG74_27070: ATP-dependent DNA helicase [K03657; EC 5.6.2.4]
- pcrA (QQG74_27450): DNA helicase PcrA [K03657; EC 5.6.2.4]
- uvrA (QQG74_22905): excinuclease ABC subunit A [K03701]
- uvrB (QQG74_22980): excinuclease ABC subunit B [K03702]
- uvrC (QQG74_22885): excinuclease ABC subunit C [K03703]
- QQG74_02515: DEAD/DEAH box helicase [K10843; EC 5.6.2.4]

The pathway described above: Nucleotide excision repair - Micromonospora sp. FIMYZ51
KEGG pathway micf03420
Class: Genetic Information Processing > Replication and repair
